# Cardiolipin Biosynthesis CL(15:0/15:0/18:1(11Z)/20:0) (PW011460)

Organism: Saccharomyces cerevisiae S288C
Source: YMDB

## Reactions of these enzymes among the pathway's metabolites
1. PA(15:0/15:0) + Hydrogen Ion + Cytidine triphosphate => Pyrophosphate + CDP-DG(15:0/15:0); enzyme: Phosphatidate cytidylyltransferase (CDS1), Phosphatidate cytidylyltransferase, mitochondrial (TAM41)
2. CDP-DG(15:0/15:0) + Glycerol 3-phosphate => PGP(15:0/15:0) + Hydrogen Ion + Cytidine monophosphate; enzyme: CDP-diacylglycerol--glycerol-3-phosphate 3-phosphatidyltransferase (PGS1)
3. PGP(15:0/15:0) + Water => Phosphate + PG(15:0/15:0); enzyme: Phosphatidylglycerophosphatase GEP4, mitochondrial (GEP4)
4. PG(15:0/15:0) + CDP-DG(18:1(11Z)/20:0) => Cytidine monophosphate + Hydrogen Ion + CL(15:0/15:0/18:1(11Z)/20:0); enzyme: Cardiolipin synthase (CRD1)
5. CL(15:0/15:0/18:1(11Z)/20:0) => 1-MLCL(0:0/16:0/16:0/16:0); enzyme: Cld1p (N1P9W4)
6. 2-MLCL(16:0/16:0/16:0/0:0) => CL(15:0/15:0/18:1(11Z)/20:0); enzyme: Taz1p (N1NWI7)

## Proteins
Probable 1-acyl-sn-glycerol-3-phosphate acyltransferase (SLC1, YDL052C, P33333); Glycerol-3-phosphate O-acyltransferase 1 (GPT1, YBL011W, P32784); Glycerol-3-phosphate O-acyltransferase 2 (GPT2, YKR067W, P36148); Lysophospholipid acyltransferase (ALE1, YOR175C, Q08548); CDP-diacylglycerol--glycerol-3-phosphate 3-phosphatidyltransferase (PGS1, YCL004W, P25578); Phosphatidate cytidylyltransferase (CDS1, YBR029C, P38221); Cardiolipin synthase (CRD1, YDL142C, Q07560); Lipase 5 (TGL5, YOR081C, Q12043); Lipase 4 (TGL4, YKR089C, P36165); Phosphatidylglycerophosphatase GEP4, mitochondrial (GEP4, YHR100C, P38812); Taz1p (N1NWI7); Cld1p (N1P9W4); Mitochondrial distribution and morphology protein 35 (MDM35, YKL053C-A, O60200); Mitochondrial distribution and morphology protein 10 (MDM10, YAL010C, P18409); Maintenance of mitochondrial morphology protein 1 (MMM1, YLL006W, P41800); Mitochondrial distribution and morphology protein 34 (MDM34, YGL219C, P53083); Phosphatidate cytidylyltransferase, mitochondrial (TAM41, YGR046W, P53230); Protein UPS1, mitochondrial (UPS1, YLR193C, Q05776); Lysophosphatidic acid:oleoyl-CoA acyltransferase 1 (LOA1, YPR139C, Q06508); Mitochondrial distribution and morphology protein 12 (MDM12, YOL009C, Q92328)

## Metabolites
Coenzyme A; Glycerol 3-phosphate; Pyrophosphate; LPA(16:0/0:0); Cytidine triphosphate; Palmityl-CoA; Dihydroxyacetone phosphate; Cytidine monophosphate; NADPH; NADP; hexadec-2-enoyl-CoA; palmitoyl-CoA; hydron; water; phosphate; PA(16:0/16:1(9Z)); CL(15:0/15:0/18:1(11Z)/20:0); 1-MLCL(0:0/16:0/16:0/16:0); 2-MLCL(16:0/16:0/16:0/0:0); CDP-DG(15:0/15:0); CDP-DG(18:1(11Z)/20:0); PA(15:0/15:0); PGP(15:0/15:0); PG(15:0/15:0); Glycerone phosphate